Metabolic pathways - Nostocales cyanobacterium HT-58-2 (part 4 of 8)
KEGG pathway ncn01100
Organism: Nostocales cyanobacterium HT-58-2 (Prokaryotes > Bacteria > Cyanobacteriota > unclassified Nostocales)
Derived from the reference map by orthology, which does not show that the pathway is active here.

Reductive citrate cycle (Arnon-Buchanan cycle) (module M00173, partly present):
8. Succinyl-CoA <=> 2-Oxoglutarate. Reaction R01197. No gene is listed for this step.
9. 2-Oxoglutarate <=> Isocitrate. Reaction R00267 (BZZ01_28580), as in step 3 of module M00010.
10. Isocitrate <=> cis-Aconitate. Reaction R01900 (BZZ01_08920), as in step 2 of module M00010.
11. cis-Aconitate <=> Citrate. Reaction R01325 (BZZ01_08920), as in step 2 of module M00010.
12. Citrate <=> (3S)-Citryl-CoA. Reaction R01322. No gene is listed for this step.
13. (3S)-Citryl-CoA <=> Oxaloacetate + Acetyl-CoA. Reaction R00354. No gene is listed for this step.

Photorespiration (module M00532, partly present):
1. D-Ribulose 1,5-bisphosphate <=> 2-Phosphoglycolate + 3-Phospho-D-glycerate. D-Ribulose 1,5-bisphosphate + Oxygen <=> 3-Phospho-D-glycerate + 2-Phosphoglycolate (R03140, EC 4.1.1.39). Catalysed by ribulose-bisphosphate carboxylase large chain: rbcL; ribulose-bisphosphate carboxylase small chain: BZZ01_13185.
2. 2-Phosphoglycolate <=> Glycolate. 2-Phosphoglycolate + H2O <=> Glycolate + Orthophosphate (R01334, EC 3.1.3.18). Catalysed by phosphoglycolate phosphatase: BZZ01_28290, BZZ01_28710.
3. Glycolate + Oxygen <=> Glyoxylate + Hydrogen peroxide (R00475, EC 1.1.3.15). Catalysed by glycolate dehydrogenase FAD-linked subunit: BZZ01_28815; glycolate dehydrogenase FAD-binding subunit: BZZ01_16440; glycolate dehydrogenase iron-sulfur subunit: BZZ01_16445.
4. Hydrogen peroxide => Oxygen. 2 Hydrogen peroxide <=> Oxygen + 2 H2O (R00009, EC 1.11.1.6). Catalysed by catalase: BZZ01_12205.
5. From the product of step 3: Glyoxylate + L-Glutamate <=> 2-Oxoglutarate + Glycine. Glycine + 2-Oxoglutarate <=> Glyoxylate + L-Glutamate (R00372, EC 2.6.1.44). Catalysed by alanine-glyoxylate transaminase / serine-glyoxylate transaminase / serine-pyruvate transaminase: BZZ01_21685.
* Alternative to step 5: Glyoxylate <=> Glycine. L-Alanine + Glyoxylate <=> Pyruvate + Glycine (R00369, EC 2.6.1.44). Catalysed by alanine-glyoxylate transaminase / serine-glyoxylate transaminase / serine-pyruvate transaminase: BZZ01_21685.
6. Glycine <=> L-Serine. 5,10-Methylenetetrahydrofolate + Glycine + H2O <=> Tetrahydrofolate + L-Serine (R00945, EC 2.1.2.1). Catalysed by glycine hydroxymethyltransferase: glyA (BZZ01_30895).
7. L-Serine + Glyoxylate <=> Hydroxypyruvate + Glycine (R00588, EC 2.6.1.45). Catalysed by alanine-glyoxylate transaminase / serine-glyoxylate transaminase / serine-pyruvate transaminase: BZZ01_21685.
8. Hydroxypyruvate <=> D-Glycerate. D-Glycerate + NAD+ <=> Hydroxypyruvate + NADH + H+ (R01388, EC 1.1.1.26). Catalysed by glyoxylate reductase: BZZ01_23725.
9. D-Glycerate <=> 3-Phospho-D-glycerate. ATP + D-Glycerate <=> ADP + 3-Phospho-D-glycerate (R01514, EC 2.7.1.31). Catalysed by D-glycerate 3-kinase: BZZ01_14530.
10. From the product of step 7: Glycine <=> Ammonia. Reaction R01221 (BZZ01_28615, BZZ01_08280, BZZ01_28625, BZZ01_28620), as in step 4 of module M00621.

Histidine biosynthesis, PRPP => histidine (module M00026, partly present):
1. 5-Phospho-alpha-D-ribose 1-diphosphate <=> 1-(5-Phospho-D-ribosyl)-ATP. 1-(5-Phospho-D-ribosyl)-ATP + Diphosphate <=> ATP + 5-Phospho-alpha-D-ribose 1-diphosphate (R01071, EC 2.4.2.17). Catalysed by ATP phosphoribosyltransferase: BZZ01_00915; ATP phosphoribosyltransferase regulatory subunit: BZZ01_19145.
2. 1-(5-Phospho-D-ribosyl)-ATP <=> Phosphoribosyl-AMP. 1-(5-Phospho-D-ribosyl)-ATP + H2O <=> Phosphoribosyl-AMP + Diphosphate (R04035, EC 3.6.1.31). Catalysed by phosphoribosyl-AMP cyclohydrolase / phosphoribosyl-ATP pyrophosphohydrolase: BZZ01_05595.
3. Phosphoribosyl-AMP <=> 5-(5-Phospho-D-ribosylaminoformimino)-1-(5-phosphoribosyl)-imidazole-4-carboxamide. Phosphoribosyl-AMP + H2O <=> 5-(5-Phospho-D-ribosylaminoformimino)-1-(5-phosphoribosyl)-imidazole-4-carboxamide (R04037, EC 3.5.4.19). Catalysed by phosphoribosyl-AMP cyclohydrolase / phosphoribosyl-ATP pyrophosphohydrolase: BZZ01_05595.
4. 5-(5-Phospho-D-ribosylaminoformimino)-1-(5-phosphoribosyl)-imidazole-4-carboxamide <=> N-(5'-Phospho-D-1'-ribulosylformimino)-5-amino-1-(5''-phospho-D-ribosyl)-4-imidazolecarboxamide (R04640, EC 5.3.1.16). Catalysed by phosphoribosylformimino-5-aminoimidazole carboxamide ribotide isomerase: BZZ01_30675.
5. N-(5'-Phospho-D-1'-ribulosylformimino)-5-amino-1-(5''-phospho-D-ribosyl)-4-imidazolecarboxamide <=> D-erythro-1-(Imidazol-4-yl)glycerol 3-phosphate. N-(5'-Phospho-D-1'-ribulosylformimino)-5-amino-1-(5''-phospho-D-ribosyl)-4-imidazolecarboxamide + L-Glutamine <=> D-erythro-1-(Imidazol-4-yl)glycerol 3-phosphate + 1-(5'-Phosphoribosyl)-5-amino-4-imidazolecarboxamide + L-Glutamate (R04558, EC 4.3.2.10). Catalysed by imidazole glycerol-phosphate synthase subunit HisF: BZZ01_01245; imidazole glycerol-phosphate synthase subunit HisH: BZZ01_13925, BZZ01_17840.
6. D-erythro-1-(Imidazol-4-yl)glycerol 3-phosphate <=> 3-(Imidazol-4-yl)-2-oxopropyl phosphate. D-erythro-1-(Imidazol-4-yl)glycerol 3-phosphate <=> 3-(Imidazol-4-yl)-2-oxopropyl phosphate + H2O (R03457, EC 4.2.1.19). Catalysed by imidazoleglycerol-phosphate dehydratase: BZZ01_06510.
7. 3-(Imidazol-4-yl)-2-oxopropyl phosphate <=> L-Histidinol phosphate. L-Histidinol phosphate + 2-Oxoglutarate <=> 3-(Imidazol-4-yl)-2-oxopropyl phosphate + L-Glutamate (R03243, EC 2.6.1.9). Catalysed by histidinol-phosphate aminotransferase: BZZ01_21730, BZZ01_25020.
8. L-Histidinol phosphate <=> L-Histidinol. Reaction R03013. No gene is listed for this step.
9. L-Histidinol <=> L-Histidinal. L-Histidinol + NAD+ <=> L-Histidinal + NADH + H+ (R03012, EC 1.1.1.23). Catalysed by histidinol dehydrogenase: BZZ01_24970.
10. L-Histidinal <=> L-Histidine. L-Histidinal + H2O + NAD+ <=> L-Histidine + NADH + H+ (R01163, EC 1.1.1.23). Catalysed by histidinol dehydrogenase: BZZ01_24970.

Cobalamin biosynthesis, aerobic, uroporphyrinogen III => precorrin 2 => cobyrinate a,c-diamide (module M00925, partly present):
1. Uroporphyrinogen III <=> Precorrin 2. Reaction R03194 (BZZ01_03995, BZZ01_25570), as in step 1 of module M00924.
2. Precorrin 2 <=> Precorrin 3A. S-Adenosyl-L-methionine + Precorrin 2 <=> S-Adenosyl-L-homocysteine + Precorrin 3A + H+ (R03948, EC 2.1.1.130). Catalysed by precorrin-2/cobalt-factor-2 C20-methyltransferase: BZZ01_28200.
3. Precorrin 3A <=> Precorrin 3B. Reaction R05217. No gene is listed for this step.
4. Precorrin 3B <=> Precorrin 4. S-Adenosyl-L-methionine + Precorrin 3B <=> S-Adenosyl-L-homocysteine + Precorrin 4 (R05180, EC 2.1.1.131). Catalysed by cobalt-precorrin 5A hydrolase / cobalt-factor III methyltransferase / precorrin-3B C17-methyltransferase: BZZ01_28195.
5. Precorrin 4 <=> Precorrin 5. S-Adenosyl-L-methionine + Precorrin 4 <=> S-Adenosyl-L-homocysteine + Precorrin 5 (R05181, EC 2.1.1.133). Catalysed by precorrin-4/cobalt-precorrin-4 C11-methyltransferase: BZZ01_27080.
6. Precorrin 5 <=> Precorrin 6X. Reaction R05219. No gene is listed for this step.
7. Precorrin 6X <=> Precorrin 6Y. Precorrin 6Y + NADP+ <=> Precorrin 6X + NADPH + H+ (R05150, EC 1.3.1.54). Catalysed by precorrin-6A/cobalt-precorrin-6A reductase: BZZ01_28275.
8. Precorrin 6Y <=> Precorrin 8X. 2 S-Adenosyl-L-methionine + Precorrin 6Y <=> 2 S-Adenosyl-L-homocysteine + Precorrin 8X + CO2 (R05149, EC 2.1.1.132). Catalysed by precorrin-6B C5,15-methyltransferase / cobalt-precorrin-6B C5,C15-methyltransferase: BZZ01_28215.
9. Precorrin 8X <=> Hydrogenobyrinate (R05177, EC 5.4.99.61). Catalysed by precorrin-8X/cobalt-precorrin-8 methylmutase: BZZ01_21235, BZZ01_28205, BZZ01_29860.
10. Hydrogenobyrinate <=> Hydrogenobyrinate a,c diamide. Hydrogenobyrinate + 2 L-Glutamine + 2 ATP + 2 H2O <=> Hydrogenobyrinate a,c diamide + 2 Orthophosphate + 2 L-Glutamate + 2 ADP (R05224, EC 6.3.5.9). Catalysed by cobyrinic acid a,c-diamide synthase: BZZ01_29170.
11. Hydrogenobyrinate a,c diamide <=> Cob(II)yrinate a,c diamide. Hydrogenobyrinate a,c diamide + Cobalt ion + ATP + H2O <=> Cob(II)yrinate a,c diamide + Orthophosphate + ADP + H+ (R05227, EC 6.6.1.2). Catalysed by cobaltochelatase CobN: BZZ01_02000.

Riboflavin biosynthesis, plants and bacteria, GTP => riboflavin/FMN/FAD (module M00125, partly present):
1. GTP <=> 2,5-Diamino-6-(5-phospho-D-ribosylamino)pyrimidin-4(3H)-one. GTP + 4 H2O <=> Formate + 2,5-Diamino-6-(5-phospho-D-ribosylamino)pyrimidin-4(3H)-one + 2 Orthophosphate (R00425, EC 3.5.4.25). Catalysed by 3,4-dihydroxy 2-butanone 4-phosphate synthase / GTP cyclohydrolase II: BZZ01_29715.
2. 2,5-Diamino-6-(5-phospho-D-ribosylamino)pyrimidin-4(3H)-one <=> 5-Amino-6-(5'-phosphoribosylamino)uracil. 2,5-Diamino-6-(5-phospho-D-ribosylamino)pyrimidin-4(3H)-one + H2O <=> 5-Amino-6-(5'-phosphoribosylamino)uracil + Ammonia (R03459, EC 3.5.4.26). Catalysed by diaminohydroxyphosphoribosylaminopyrimidine deaminase / 5-amino-6-(5-phosphoribosylamino)uracil reductase: BZZ01_30185.
3. 5-Amino-6-(5'-phosphoribosylamino)uracil <=> 5-Amino-6-(5'-phospho-D-ribitylamino)uracil. 5-Amino-6-(5'-phospho-D-ribitylamino)uracil + NADP+ <=> 5-Amino-6-(5'-phosphoribosylamino)uracil + NADPH + H+ (R03458, EC 1.1.1.193). Catalysed by diaminohydroxyphosphoribosylaminopyrimidine deaminase / 5-amino-6-(5-phosphoribosylamino)uracil reductase: BZZ01_30185.
4. 5-Amino-6-(5'-phospho-D-ribitylamino)uracil <=> 5-Amino-6-(1-D-ribitylamino)uracil. Reaction R07280. No gene is listed for this step.
5. New starting compound: D-Ribulose 5-phosphate <=> L-3,4-Dihydroxybutan-2-one 4-phosphate. D-Ribulose 5-phosphate <=> L-3,4-Dihydroxybutan-2-one 4-phosphate + Formate (R07281, EC 4.1.99.12). Catalysed by 3,4-dihydroxy 2-butanone 4-phosphate synthase / GTP cyclohydrolase II: BZZ01_29715.
6. 5-Amino-6-(1-D-ribitylamino)uracil + L-3,4-Dihydroxybutan-2-one 4-phosphate <=> 6,7-Dimethyl-8-(D-ribityl)lumazine. 5-Amino-6-(1-D-ribitylamino)uracil + L-3,4-Dihydroxybutan-2-one 4-phosphate <=> 6,7-Dimethyl-8-(D-ribityl)lumazine + 2 H2O + Orthophosphate (R04457, EC 2.5.1.78). Catalysed by 6,7-dimethyl-8-ribityllumazine synthase: BZZ01_18260.
7. 6,7-Dimethyl-8-(D-ribityl)lumazine <=> Riboflavin. 2 6,7-Dimethyl-8-(D-ribityl)lumazine <=> Riboflavin + 5-Amino-6-(1-D-ribitylamino)uracil (R00066, EC 2.5.1.9). Catalysed by riboflavin synthase: BZZ01_23395.
8. Riboflavin <=> FMN. ATP + Riboflavin <=> ADP + FMN (R00549, EC 2.7.1.26). Catalysed by riboflavin kinase / FMN adenylyltransferase: BZZ01_20920.
9. FMN <=> FAD. ATP + FMN <=> Diphosphate + FAD (R00161, EC 2.7.7.2). Catalysed by riboflavin kinase / FMN adenylyltransferase: BZZ01_20920.

Cobalamin biosynthesis, cobyrinate a,c-diamide => cobalamin (module M00122, partly present):
1. Cob(II)yrinate a,c diamide <=> Adenosyl cobyrinate a,c diamide. 2 ATP + 2 Cob(II)yrinate a,c diamide + [Reduced NADPH---hemoprotein reductase] <=> 2 Triphosphate + 2 Adenosyl cobyrinate a,c diamide + [Oxidized NADPH---hemoprotein reductase] (R12184, EC 2.5.1.17). Catalysed by cob(I)alamin adenosyltransferase: BZZ01_18770; cob(I)alamin adenosyltransferase: BZZ01_00730, BZZ01_18820.
2. Adenosyl cobyrinate a,c diamide <=> Adenosyl cobyrinate hexaamide. Adenosyl cobyrinate a,c diamide + 4 L-Glutamine + 4 ATP + 4 H2O <=> Adenosyl cobyrinate hexaamide + 4 L-Glutamate + 4 Orthophosphate + 4 ADP (R05225, EC 6.3.5.10). Catalysed by adenosylcobyric acid synthase: BZZ01_28125.
3. Adenosyl cobyrinate hexaamide <=> Adenosyl cobinamide. ATP + Adenosyl cobyrinate hexaamide + (R)-1-Aminopropan-2-ol <=> ADP + Orthophosphate + Adenosyl cobinamide (R07302, EC 6.3.1.10). Catalysed by adenosylcobinamide-phosphate synthase: BZZ01_07885.
4. Adenosyl cobinamide <=> Adenosyl cobinamide phosphate. Adenosyl cobinamide + ATP <=> Adenosyl cobinamide phosphate + ADP (R05221, EC 2.7.1.156). Catalysed by adenosylcobinamide kinase / adenosylcobinamide-phosphate guanylyltransferase: BZZ01_22540. Alternatively: Adenosyl cobinamide + GTP <=> Adenosyl cobinamide phosphate + GDP (R06558, EC 2.7.1.156). Catalysed by adenosylcobinamide kinase / adenosylcobinamide-phosphate guanylyltransferase: BZZ01_22540.
* Alternative to steps 3-4: Adenosyl cobyrinate hexaamide <=> Adenosyl cobinamide phosphate. Adenosyl cobyrinate hexaamide + D-1-Aminopropan-2-ol O-phosphate + ATP <=> Adenosyl cobinamide phosphate + ADP + Orthophosphate (R06529, EC 6.3.1.10). Catalysed by adenosylcobinamide-phosphate synthase: BZZ01_07885.
5. Adenosyl cobinamide phosphate <=> Adenosine-GDP-cobinamide. Adenosyl cobinamide phosphate + GTP <=> Adenosine-GDP-cobinamide + Diphosphate (R05222, EC 2.7.7.62). Catalysed by adenosylcobinamide kinase / adenosylcobinamide-phosphate guanylyltransferase: BZZ01_22540.
6. New starting compound: Dimethylbenzimidazole <=> N1-(5-Phospho-alpha-D-ribosyl)-5,6-dimethylbenzimidazole. Reaction R04148. No gene is listed for this step.
7. N1-(5-Phospho-alpha-D-ribosyl)-5,6-dimethylbenzimidazole <=> alpha-Ribazole. Reaction R04594. No gene is listed for this step.
8. Adenosine-GDP-cobinamide + alpha-Ribazole <=> Cobamide coenzyme. Cobamide coenzyme + GMP <=> Adenosine-GDP-cobinamide + alpha-Ribazole (R05223, EC 2.7.8.26). Catalysed by adenosylcobinamide-GDP ribazoletransferase: BZZ01_23195.

Pimeloyl-ACP biosynthesis, BioC-BioH pathway, malonyl-ACP => pimeloyl-ACP (module M00572, partly present):
1. Malonyl-[acyl-carrier protein] <=> Malonyl-[acp] methyl ester. Reaction R09543. No gene is listed for this step.
2. Malonyl-[acp] methyl ester <=> 3-Ketoglutaryl-[acp] methyl ester. Malonyl-[acp] methyl ester + Malonyl-[acyl-carrier protein] <=> 3-Ketoglutaryl-[acp] methyl ester + CO2 + Acyl-carrier protein (R10115, EC 2.3.1.179). Catalysed by 3-oxoacyl-[acyl-carrier-protein] synthase II: BZZ01_02955, BZZ01_13245.
3. 3-Ketoglutaryl-[acp] methyl ester <=> 3-Hydroxyglutaryl-[acp] methyl ester. 3-Ketoglutaryl-[acp] methyl ester + NADPH + H+ <=> 3-Hydroxyglutaryl-[acp] methyl ester + NADP+ (R10116, EC 1.1.1.100). Catalysed by 3-oxoacyl-[acyl-carrier protein] reductase: BZZ01_09765, BZZ01_21405, BZZ01_32145.
4. 3-Hydroxyglutaryl-[acp] methyl ester <=> Enoylglutaryl-[acp] methyl ester. 3-Hydroxyglutaryl-[acp] methyl ester <=> Enoylglutaryl-[acp] methyl ester + H2O (R10117, EC 4.2.1.59). Catalysed by 3-hydroxyacyl-[acyl-carrier-protein] dehydratase: BZZ01_23645.
5. Enoylglutaryl-[acp] methyl ester <=> Glutaryl-[acp] methyl ester. Enoylglutaryl-[acp] methyl ester + NADPH + H+ <=> Glutaryl-[acp] methyl ester + NADP+ (R10118, EC 1.3.1.10). Catalysed by enoyl-[acyl-carrier protein] reductase I: BZZ01_06515.
6. Glutaryl-[acp] methyl ester <=> 3-Ketopimeloyl-[acp] methyl ester. Glutaryl-[acp] methyl ester + Malonyl-[acyl-carrier protein] <=> 3-Ketopimeloyl-[acp] methyl ester + CO2 + Acyl-carrier protein (R10119, EC 2.3.1.179). Catalysed by 3-oxoacyl-[acyl-carrier-protein] synthase II: BZZ01_02955, BZZ01_13245.
7. 3-Ketopimeloyl-[acp] methyl ester <=> 3-Hydroxypimeloyl-[acp] methyl ester. 3-Ketopimeloyl-[acp] methyl ester + NADPH + H+ <=> 3-Hydroxypimeloyl-[acp] methyl ester + NADP+ (R10120, EC 1.1.1.100). Catalysed by 3-oxoacyl-[acyl-carrier protein] reductase: BZZ01_09765, BZZ01_21405, BZZ01_32145.
8. 3-Hydroxypimeloyl-[acp] methyl ester <=> Enoylpimeloyl-[acp] methyl ester. 3-Hydroxypimeloyl-[acp] methyl ester <=> Enoylpimeloyl-[acp] methyl ester + H2O (R10121, EC 4.2.1.59). Catalysed by 3-hydroxyacyl-[acyl-carrier-protein] dehydratase: BZZ01_23645.
9. Enoylpimeloyl-[acp] methyl ester <=> Pimeloyl-[acyl-carrier protein] methyl ester. Enoylpimeloyl-[acp] methyl ester + NADPH + H+ <=> Pimeloyl-[acyl-carrier protein] methyl ester + NADP+ (R10122, EC 1.3.1.10). Catalysed by enoyl-[acyl-carrier protein] reductase I: BZZ01_06515.
10. Pimeloyl-[acyl-carrier protein] methyl ester <=> Pimeloyl-[acyl-carrier protein]. Reaction R09725. No gene is listed for this step.

De novo pyrimidine biosynthesis, glutamine (+ PRPP) => UMP (module M00051, partly present):
1. L-Glutamine <=> Carbamoyl phosphate. Reaction R00575 (BZZ01_17305, carB, BZZ01_23285), as in step 2 of module M00978.
2. Carbamoyl phosphate <=> N-Carbamoyl-L-aspartate. Carbamoyl phosphate + L-Aspartate <=> Orthophosphate + N-Carbamoyl-L-aspartate (R01397, EC 2.1.3.2). Catalysed by aspartate carbamoyltransferase catalytic subunit: BZZ01_23780.
3. N-Carbamoyl-L-aspartate <=> (S)-Dihydroorotate. (S)-Dihydroorotate + H2O <=> N-Carbamoyl-L-aspartate (R01993, EC 3.5.2.3). Catalysed by dihydroorotase: BZZ01_08730, BZZ01_16840.
4. (S)-Dihydroorotate <=> Orotate. (S)-Dihydroorotate + Fumarate <=> Orotate + Succinate (R01867, EC 1.3.98.1). Catalysed by dihydroorotate dehydrogenase (fumarate): BZZ01_04220. Alternatively: (S)-Dihydroorotate + Quinone <=> Orotate + Hydroquinone (R01868, EC 1.3.5.2). Catalysed by dihydroorotate dehydrogenase: BZZ01_20825.
5. Orotate + 5-Phospho-alpha-D-ribose 1-diphosphate <=> Orotidine 5'-phosphate. Orotidine 5'-phosphate + Diphosphate <=> Orotate + 5-Phospho-alpha-D-ribose 1-diphosphate (R01870, EC 2.4.2.10). Catalysed by orotate phosphoribosyltransferase: BZZ01_06055.
6. Orotidine 5'-phosphate <=> UMP. Orotidine 5'-phosphate <=> UMP + CO2 (R00965, EC 4.1.1.23). Catalysed by orotidine-5'-phosphate decarboxylase: BZZ01_18575.

Shikimate pathway, phosphoenolpyruvate + erythrose-4P => chorismate (module M00022, partly present):
1. Phosphoenolpyruvate + D-Erythrose 4-phosphate <=> 2-Dehydro-3-deoxy-D-arabino-heptonate 7-phosphate. Phosphoenolpyruvate + D-Erythrose 4-phosphate + H2O <=> 2-Dehydro-3-deoxy-D-arabino-heptonate 7-phosphate + Orthophosphate (R01826, EC 2.5.1.54). Catalysed by 3-deoxy-7-phosphoheptulonate synthase: BZZ01_09745; 3-deoxy-7-phosphoheptulonate synthase: BZZ01_11040, BZZ01_14620, BZZ01_32365.
2. 2-Dehydro-3-deoxy-D-arabino-heptonate 7-phosphate <=> 3-Dehydroquinate. 2-Dehydro-3-deoxy-D-arabino-heptonate 7-phosphate <=> 3-Dehydroquinate + Orthophosphate (R03083, EC 4.2.3.4). Catalysed by 3-dehydroquinate synthase: BZZ01_14565, aroB (BZZ01_32320).
3. 3-Dehydroquinate <=> 3-Dehydroshikimate. 3-Dehydroquinate <=> 3-Dehydroshikimate + H2O (R03084, EC 4.2.1.10). Catalysed by 3-dehydroquinate dehydratase II: BZZ01_19015.
4. 3-Dehydroshikimate <=> Shikimate. Reaction R02413. No gene is listed for this step.
5. Shikimate <=> Shikimate 3-phosphate. ATP + Shikimate <=> ADP + Shikimate 3-phosphate (R02412, EC 2.7.1.71). Catalysed by shikimate kinase: BZZ01_31565.
6. Shikimate 3-phosphate <=> 5-O-(1-Carboxyvinyl)-3-phosphoshikimate. Phosphoenolpyruvate + Shikimate 3-phosphate <=> Orthophosphate + 5-O-(1-Carboxyvinyl)-3-phosphoshikimate (R03460, EC 2.5.1.19). Catalysed by 3-phosphoshikimate 1-carboxyvinyltransferase: BZZ01_18805.
7. 5-O-(1-Carboxyvinyl)-3-phosphoshikimate <=> Chorismate. 5-O-(1-Carboxyvinyl)-3-phosphoshikimate <=> Chorismate + Orthophosphate (R01714, EC 4.2.3.5). Catalysed by chorismate synthase: BZZ01_29315.

NAD biosynthesis, tryptophan => quinolinate => NAD (module M00912, partly present):
1. L-Tryptophan <=> L-Formylkynurenine. L-Tryptophan + Oxygen <=> L-Formylkynurenine (R00678, EC 1.13.11.11, 1.13.11.52). Catalysed by tryptophan 2,3-dioxygenase: BZZ01_14950; indoleamine 2,3-dioxygenase: BZZ01_21155.
2. L-Formylkynurenine <=> L-Kynurenine. Reaction R01959. No gene is listed for this step.
3. L-Kynurenine <=> 3-Hydroxy-L-kynurenine. L-Kynurenine + Oxygen + NADPH + H+ <=> 3-Hydroxy-L-kynurenine + NADP+ + H2O (R01960, EC 1.14.13.9). Catalysed by kynurenine 3-monooxygenase: BZZ01_13115, BZZ01_22510.
4. 3-Hydroxy-L-kynurenine <=> 3-Hydroxyanthranilate. 3-Hydroxy-L-kynurenine + H2O <=> 3-Hydroxyanthranilate + L-Alanine (R02668, EC 3.7.1.3). Catalysed by kynureninase: BZZ01_14955.
5. 3-Hydroxyanthranilate <=> 2-Amino-3-carboxymuconate semialdehyde. Reaction R02665. No gene is listed for this step.
6. 2-Amino-3-carboxymuconate semialdehyde <=> Quinolinate. Quinolinate + H2O <=> 2-Amino-3-carboxymuconate semialdehyde (R04293). Non-enzymatic.
7. Quinolinate <=> Nicotinate D-ribonucleotide. Reaction R03348 (BZZ01_03120), as in step 3 of module M00115.
8. Nicotinate D-ribonucleotide <=> Deamino-NAD+. Reaction R03005 (BZZ01_26185, BZZ01_29835), as in step 4 of module M00115.
9. Deamino-NAD+ <=> NAD+. Reaction R00257 (BZZ01_29845), as in step 5 of module M00115.

Thiamine biosynthesis, prokaryotes, AIR (+ DXP/tyrosine) => TMP/TPP (module M00127, partly present):
1. Sulfur-carrier protein <=> Adenylyl-[sulfur-carrier protein]. Reaction R07459. No gene is listed for this step.
2. Adenylyl-[sulfur-carrier protein] <=> Thiocarboxy-[sulfur-carrier protein]. Reaction R07461. No gene is listed for this step.
3. New starting compound: L-Tyrosine <=> Iminoglycine. Reaction R10246. No gene is listed for this step.
4. 1-Deoxy-D-xylulose 5-phosphate + Iminoglycine + Thiocarboxy-[sulfur-carrier protein] <=> 2-[(2R,5Z)-2-Carboxy-4-methylthiazol-5(2H)-ylidene]ethyl phosphate. 1-Deoxy-D-xylulose 5-phosphate + Iminoglycine + Thiocarboxy-[sulfur-carrier protein] <=> 2-[(2R,5Z)-2-Carboxy-4-methylthiazol-5(2H)-ylidene]ethyl phosphate + Sulfur-carrier protein + 2 H2O (R10247, EC 2.8.1.10). Catalysed by thiazole synthase: BZZ01_13990.
5. 2-[(2R,5Z)-2-Carboxy-4-methylthiazol-5(2H)-ylidene]ethyl phosphate <=> 2-(2-Carboxy-4-methylthiazol-5-yl)ethyl phosphate. Reaction R09977. No gene is listed for this step.
6. New starting compound: Aminoimidazole ribotide <=> 4-Amino-2-methyl-5-(phosphooxymethyl)pyrimidine. Aminoimidazole ribotide + S-Adenosyl-L-methionine <=> 4-Amino-2-methyl-5-(phosphooxymethyl)pyrimidine + 5'-Deoxyadenosine + L-Methionine + Formate + CO (R03472, EC 4.1.99.17). Catalysed by phosphomethylpyrimidine synthase: BZZ01_06060.
7. 4-Amino-2-methyl-5-(phosphooxymethyl)pyrimidine <=> 4-Amino-5-hydroxymethyl-2-methylpyrimidine diphosphate. ATP + 4-Amino-2-methyl-5-(phosphooxymethyl)pyrimidine <=> ADP + 4-Amino-5-hydroxymethyl-2-methylpyrimidine diphosphate (R04509, EC 2.7.4.7). Catalysed by hydroxymethylpyrimidine/phosphomethylpyrimidine kinase: BZZ01_08450.
8. 4-Amino-5-hydroxymethyl-2-methylpyrimidine diphosphate + 2-(2-Carboxy-4-methylthiazol-5-yl)ethyl phosphate <=> Thiamin monophosphate. 4-Amino-5-hydroxymethyl-2-methylpyrimidine diphosphate + 2-(2-Carboxy-4-methylthiazol-5-yl)ethyl phosphate <=> Thiamin monophosphate + Diphosphate + CO2 (R10712, EC 2.5.1.3). Catalysed by thiamine-phosphate pyrophosphorylase: BZZ01_21610.
9. Thiamin monophosphate <=> Thiamin diphosphate. ATP + Thiamin monophosphate <=> ADP + Thiamin diphosphate (R00617, EC 2.7.4.16). Catalysed by thiamine-monophosphate kinase: BZZ01_26195.

Tyrosine degradation, tyrosine => homogentisate (module M00044, partly present):
1. L-Tyrosine <=> 3-(4-Hydroxyphenyl)pyruvate. L-Tyrosine + 2-Oxoglutarate <=> 3-(4-Hydroxyphenyl)pyruvate + L-Glutamate (R00734, EC 2.6.1.1, 2.6.1.9). Catalysed by aspartate aminotransferase: BZZ01_11905; histidinol-phosphate aminotransferase: BZZ01_21730, BZZ01_25020.
2. 3-(4-Hydroxyphenyl)pyruvate <=> Homogentisate. 3-(4-Hydroxyphenyl)pyruvate + Oxygen <=> Homogentisate + CO2 (R02521, EC 1.13.11.27). Catalysed by 4-hydroxyphenylpyruvate dioxygenase: BZZ01_21130.
3. Homogentisate <=> 4-Maleylacetoacetate. Homogentisate + Oxygen <=> 4-Maleylacetoacetate (R02519, EC 1.13.11.5). Catalysed by homogentisate 1,2-dioxygenase: BZZ01_21135.
4. 4-Maleylacetoacetate <=> 4-Fumarylacetoacetate (R03181, EC 5.2.1.2). Catalysed by maleylacetoacetate isomerase: BZZ01_23030.
5. 4-Fumarylacetoacetate <=> Acetoacetate + Fumarate. Acetoacetate + Fumarate <=> 4-Fumarylacetoacetate + H2O (R01364, EC 3.7.1.2). Catalysed by fumarylacetoacetase: BZZ01_21115.

Methylcitrate cycle (module M00982, partly present):
1. Oxaloacetate + Propanoyl-CoA <=> 2-Methylcitrate. 2-Methylcitrate + CoA <=> Propanoyl-CoA + Oxaloacetate + H2O (R00931, EC 2.3.3.5). Catalysed by 2-methylcitrate synthase: BZZ01_30580.
2. 2-Methylcitrate <=> 2-Methyl-trans-aconitate. Reaction R11263. No gene is listed for this step.
3. 2-Methyl-trans-aconitate <=> (Z)-But-2-ene-1,2,3-tricarboxylate. Reaction R11264. No gene is listed for this step.
4. (Z)-But-2-ene-1,2,3-tricarboxylate <=> (2S,3R)-3-Hydroxybutane-1,2,3-tricarboxylate. (2S,3R)-3-Hydroxybutane-1,2,3-tricarboxylate <=> (Z)-But-2-ene-1,2,3-tricarboxylate + H2O (R04425, EC 4.2.1.99). Catalysed by aconitate hydratase 2 / 2-methylisocitrate dehydratase: BZZ01_08920.
5. (2S,3R)-3-Hydroxybutane-1,2,3-tricarboxylate <=> Succinate. (2S,3R)-3-Hydroxybutane-1,2,3-tricarboxylate <=> Pyruvate + Succinate (R00409, EC 4.1.3.30). Catalysed by isocitrate/methylisocitrate lyase: BZZ01_22745.
6. Succinate <=> Fumarate. Reaction R02164 (BZZ01_28875, BZZ01_13235), as in step 8 of module M00009.
7. Fumarate <=> (S)-Malate. Reaction R01082. No gene is listed for this step.
8. (S)-Malate <=> Oxaloacetate. Reaction R00342 (BZZ01_32565), as in step 6 of module M00012.

Deoxyribonucleotide biosynthesis, ADP/GDP/CDP/UDP => dATP/dGTP/dCTP/dUTP (module M00053, partly present):
1. ADP <=> dADP. Reaction R02017. No gene is listed for this step.
2. dADP <=> dATP. ATP + dADP <=> ADP + dATP (R01137, EC 2.7.4.6). Catalysed by nucleoside-diphosphate kinase: BZZ01_31495.
3. New starting compound: GDP <=> dGDP. Reaction R02019. No gene is listed for this step.
4. dGDP <=> dGTP. ATP + dGDP <=> ADP + dGTP (R01857, EC 2.7.4.6). Catalysed by nucleoside-diphosphate kinase: BZZ01_31495.
5. New starting compound: CDP <=> dCDP. Reaction R02024. No gene is listed for this step.
6. dCDP <=> dCTP. ATP + dCDP <=> ADP + dCTP (R02326, EC 2.7.4.6). Catalysed by nucleoside-diphosphate kinase: BZZ01_31495.
7. New starting compound: UDP <=> dUDP. Reaction R02018. No gene is listed for this step.
8. dUDP <=> dUTP. ATP + dUDP <=> ADP + dUTP (R02331, EC 2.7.4.6). Catalysed by nucleoside-diphosphate kinase: BZZ01_31495.

Pantothenate biosynthesis, valine/L-aspartate => pantothenate (module M00119, partly present):
1. L-Valine <=> 3-Methyl-2-oxobutanoic acid. Reaction R01214 (BZZ01_09785, BZZ01_14150), as in step 5 of module M00019.
2. 3-Methyl-2-oxobutanoic acid <=> 2-Dehydropantoate. 5,10-Methylenetetrahydrofolate + 3-Methyl-2-oxobutanoic acid + H2O <=> Tetrahydrofolate + 2-Dehydropantoate (R01226, EC 2.1.2.11). Catalysed by 3-methyl-2-oxobutanoate hydroxymethyltransferase: BZZ01_13210.
3. 2-Dehydropantoate <=> (R)-Pantoate. Reaction R02472. No gene is listed for this step.
4. New starting compound: L-Aspartate <=> beta-Alanine. L-Aspartate <=> beta-Alanine + CO2 (R00489, EC 4.1.1.11). Catalysed by aspartate 1-decarboxylase: BZZ01_02275.
5. (R)-Pantoate + beta-Alanine <=> Pantothenate. ATP + (R)-Pantoate + beta-Alanine <=> AMP + Diphosphate + Pantothenate (R02473, EC 6.3.2.1). Catalysed by pantoate ligase / CMP/dCMP kinase: BZZ01_30785.

Molybdenum cofactor biosynthesis, GTP => molybdenum cofactor (module M00880, partly present):
1. GTP <=> (8S)-3',8-Cyclo-7,8-dihydroguanosine 5'-triphosphate. GTP + S-Adenosyl-L-methionine + Reduced acceptor <=> (8S)-3',8-Cyclo-7,8-dihydroguanosine 5'-triphosphate + 5'-Deoxyadenosine + L-Methionine + Acceptor (R09394, EC 4.1.99.22). Catalysed by GTP 3',8-cyclase: BZZ01_18865.
2. (8S)-3',8-Cyclo-7,8-dihydroguanosine 5'-triphosphate <=> Precursor Z. Reaction R11372. No gene is listed for this step.
3. Precursor Z <=> Molybdopterin. Precursor Z + 2 Thiocarboxy-[sulfur-carrier protein] <=> Molybdopterin + 2 Sulfur-carrier protein (R09395, EC 2.8.1.12). Catalysed by molybdopterin synthase catalytic subunit: BZZ01_07925.
4. Molybdopterin <=> Adenylated molybdopterin. ATP + Molybdopterin <=> Diphosphate + Adenylated molybdopterin (R09726, EC 2.7.7.75). Catalysed by molybdopterin adenylyltransferase: BZZ01_32600.
5. Adenylated molybdopterin <=> Molybdoenzyme molybdenum cofactor. Adenylated molybdopterin + Molybdate <=> Molybdoenzyme molybdenum cofactor + AMP + H2O (R09735, EC 2.10.1.1). Catalysed by molybdopterin molybdotransferase: BZZ01_13600.

Pyrimidine deoxyribonucleotide biosynthesis, UDP => dTTP (module M00938, partly present):
1. UDP <=> dUDP. Reaction R02018. No gene is listed for this step.
2. dUDP <=> dUTP. Reaction R02331 (BZZ01_31495), as in step 8 of module M00053.
3. dUTP <=> dUMP. Reaction R02100. No gene is listed for this step.
4. dUMP <=> dTMP. dUMP + 5,10-Methylenetetrahydrofolate <=> Dihydrofolate + dTMP (R02101, EC 2.1.1.45). Catalysed by thymidylate synthase: BZZ01_18780.
5. dTMP <=> dTDP. ATP + dTMP <=> ADP + dTDP (R02094, EC 2.7.4.9). Catalysed by dTMP kinase: BZZ01_21420.
6. dTDP <=> dTTP. ATP + dTDP <=> ADP + dTTP (R02093, EC 2.7.4.6). Catalysed by nucleoside-diphosphate kinase: BZZ01_31495.

Proline metabolism (module M00972, partly present):
1. L-Ornithine <=> L-Glutamate 5-semialdehyde. L-Ornithine + 2-Oxoglutarate <=> L-Glutamate 5-semialdehyde + L-Glutamate (R00667, EC 2.6.1.13). Catalysed by ornithine--oxo-acid transaminase: BZZ01_15025.
2. L-Glutamate 5-semialdehyde <=> (S)-1-Pyrroline-5-carboxylate. L-Glutamate 5-semialdehyde <=> (S)-1-Pyrroline-5-carboxylate + H2O (R03314). Non-enzymatic.
3. (S)-1-Pyrroline-5-carboxylate <=> L-Proline. L-Proline + NAD+ <=> (S)-1-Pyrroline-5-carboxylate + NADH + H+ (R01248, EC 1.5.1.2). Catalysed by pyrroline-5-carboxylate reductase: BZZ01_25500. Alternatively: Reaction R01251 (BZZ01_25500), as in step 4 of module M00015.
4. L-Proline <=> (S)-1-Pyrroline-5-carboxylate. Reaction R01253 (BZZ01_08310), as in step 1 of module M00970.

Phenylalanine biosynthesis, chorismate => phenylpyruvate => phenylalanine (module M00024, partly present):
1. Chorismate <=> Prephenate (R01715, EC 5.4.99.5). Catalysed by chorismate mutase: BZZ01_22300; chorismate mutase / prephenate dehydrogenase: BZZ01_32315.
2. Prephenate <=> Phenylpyruvate. Prephenate <=> Phenylpyruvate + H2O + CO2 (R01373, EC 4.2.1.51). Catalysed by prephenate dehydratase: BZZ01_24660.
3. Phenylpyruvate <=> L-Phenylalanine. L-Phenylalanine + 2-Oxoglutarate <=> Phenylpyruvate + L-Glutamate (R00694, EC 2.6.1.1, 2.6.1.9). Catalysed by aspartate aminotransferase: BZZ01_11905; histidinol-phosphate aminotransferase: BZZ01_21730, BZZ01_25020.

GABA (gamma-Aminobutyrate) shunt (module M00027, partly present):
1. L-Glutamate <=> 4-Aminobutanoate. Reaction R00261. No gene is listed for this step.
